# Cardiolipin Biosynthesis CL(15:0/16:0/a-17:0/a-25:0) (SMP0204801)

Organism: Homo sapiens
Category: Metabolite Pathway / Metabolic

## Reactions among these elements
1. Dihydroxyacetone phosphate + NADH => Glycerol 3-phosphate + NAD; enzyme: Glycerol-3-phosphate dehydrogenase [NAD(+)], cytoplasmic (GPD1)
2. CDP-DG(15:0/16:0) + Glycerol 3-phosphate => PGP(15:0/16:0) + Cytidine monophosphate; enzyme: CDP-diacylglycerol--glycerol-3-phosphate 3-phosphatidyltransferase, mitochondrial
3. Pentadecanoyl-CoA + Glycerol 3-phosphate => Coenzyme A + LysoPA(15:0/0:0); enzyme: Glycerol-3-phosphate acyltransferase (GPAM), glycerol-3-phosphate acyltransferase

## Proteins
Glycerol-3-phosphate dehydrogenase [NAD(+)], cytoplasmic (GPD1, P21695); 1-Acyl-sn-glycerol-3-phosphate acyltransferase epsilon (AGPAT5, Q9NUQ2); Phosphatidate cytidylyltransferase 2 (CDS2, O95674); CDP-diacylglycerol--glycerol-3-phosphate 3-phosphatidyltransferase, mitochondrial (PGS1, Q32NB8); Phosphatidylglycerophosphatase and protein-tyrosine phosphatase 1 (PTPMT1, Q8WUK0); Cardiolipin synthase (CRLS1, Q9UJA2); Glycerol-3-phosphate acyltransferase

## Genes in the diagram
GPAM

## Metabolites
CDP-DG(15:0/16:0); CDP-DG(a-17:0/a-25:0); Coenzyme A; Cytidine monophosphate; Cytidine triphosphate; Dihydroxyacetone phosphate; Glycerol 3-phosphate; Hydrogen Ion; LysoPA(15:0/0:0); NAD; NADH; PA(15:0/16:0); Pentadecanoyl-CoA; PG(16:0/16:0); PGP(15:0/16:0); Phosphate; Pyrophosphate; Water

## Summary
Cardiolipin (CL) is an important component of the inner mitochondrial membrane where it constitutes about 20% of the total lipid composition. It is essential for the optimal function of numerous enzymes that are involved in mitochondrial energy metabolism (Wikipedia). Cardiolipin biosynthesis occurs mainly in the mitochondria, but there also exists an alternative synthesis route for CDP-diacylglycerol that takes place in the endoplasmic reticulum. This second route may supplement this pathway. All membrane-localized enzymes are coloured dark green in the image. First, dihydroxyacetone phosphate (or glycerone phosphate) from glycolysis is used by the cytosolic enzyme glycerol-3-phosphate dehydrogenase [NAD(+)] to synthesize sn-glycerol 3-phosphate. Second, the mitochondrial outer membrane enzyme glycerol-3-phosphate acyltransferase esterifies an acyl-group to the sn-1 position of sn-glycerol 3-phosphate to form 1-acyl-sn-glycerol 3-phosphate (lysophosphatidic acid or LPA). Third, the enzyme 1-acyl-sn-glycerol-3-phosphate acyltransferase converts LPA into phosphatidic acid (PA or 1,2-diacyl-sn-glycerol 3-phosphate) by esterifying an acyl-group to the sn-2 position of the glycerol backbone. PA is then transferred to the inner mitochondrial membrane to continue cardiolipin synthesis. Fourth, magnesium-dependent phosphatidate cytidylyltransferase catalyzes the conversion of PA into CDP-diacylglycerol. Fifth, CDP-diacylglycerol--glycerol-3-phosphate 3-phosphatidyltransferase synthesizes phosphatidylglycerophosphate (PGP). Sixth, phosphatidylglycerophosphatase and protein-tyrosine phosphatase dephosphorylates PGP to form phosphatidylglycerol (PG). Last, cardiolipin synthase catalyzes the synthesis of cardiolipin by transferring a phosphatidyl group from a second CDP-diacylglycerol to PG. It requires a divalent metal cation cofactor.

## References
PMID 16678169, PMID 21173190, PMID 22409430, PMID 16460752, PMID 24549054, PMID 7772607, PMID 14702039, PMID 17974005